A KEGG organism pathway
Organism: Phaeobacter inhibens 2.10 (Prokaryotes > Bacteria > Alphaproteobacteria > Phaeobacter)
Projected from a reference pathway through KEGG orthologs, so not all of it need apply to this organism.

Reactions
- 5-Oxopentanoate <=> Glutarate. 5-Oxopentanoate + NAD+ + H2O <=> Glutarate + NADH + H+ (R02401, EC 1.2.1.20). Catalysed by succinate-semialdehyde dehydrogenase / glutarate-semialdehyde dehydrogenase: gabD (PGA2_239p0540), gabD1 (PGA2_c00120), gabD2 (PGA2_c27560).
- Glutarate => Glutaryl-CoA. Glutarate + Succinyl-CoA <=> Glutaryl-CoA + Succinate (R13035, EC 2.8.3.-). Catalysed by glutaryl-CoA transferase: PGA2_c25870.
- Glutaryl-CoA => Crotonoyl-CoA. Glutaryl-CoA + Electron-transferring flavoprotein <=> Crotonoyl-CoA + Reduced electron-transferring flavoprotein + CO2 (R02488, EC 1.3.8.6). Catalysed by glutaryl-CoA dehydrogenase: PGA2_c15580.
- Crotonoyl-CoA => (S)-3-Hydroxybutanoyl-CoA. (S)-3-Hydroxybutanoyl-CoA <=> Crotonoyl-CoA + H2O (R03026, EC 4.2.1.17). Catalysed by 3-hydroxyacyl-CoA dehydrogenase / enoyl-CoA hydratase / 3-hydroxybutyryl-CoA epimerase: fadJ (PGA2_c12020).
- (S)-3-Hydroxybutanoyl-CoA <=> Acetoacetyl-CoA. (S)-3-Hydroxybutanoyl-CoA + NAD+ <=> Acetoacetyl-CoA + NADH + H+ (R01975, EC 1.1.1.35). Catalysed by 3-hydroxyacyl-CoA dehydrogenase / enoyl-CoA hydratase / 3-hydroxybutyryl-CoA epimerase: fadJ.
- Acetoacetyl-CoA => Acetyl-CoA. 2 Acetyl-CoA <=> CoA + Acetoacetyl-CoA (R00238, EC 2.3.1.9). Catalysed by acetyl-CoA C-acetyltransferase: phaA (PGA2_c02990), fadA2 (PGA2_c12030), PGA2_c31450, phbA (PGA2_c32560).
- L-Pipecolate => (S)-2,3,4,5-Tetrahydropyridine-2-carboxylate. (S)-2,3,4,5-Tetrahydropyridine-2-carboxylate <=> L-Pipecolate (R08414). Catalysed by L-pipecolate oxidase: PGA2_239p1940.
- [Dihydrolipoyllysine-residue succinyltransferase] S-glutaryldihydrolipoyllysine => Glutaryl-CoA. Glutaryl-CoA + Enzyme N6-(dihydrolipoyl)lysine <=> CoA + [Dihydrolipoyllysine-residue succinyltransferase] S-glutaryldihydrolipoyllysine (R02571, EC 2.3.1.61). Catalysed by 2-oxoglutarate dehydrogenase E2 component (dihydrolipoamide succinyltransferase): sucB (PGA2_c03160).
- Enzyme N6-(dihydrolipoyl)lysine => Enzyme N6-(lipoyl)lysine. Enzyme N6-(dihydrolipoyl)lysine + NAD+ <=> Enzyme N6-(lipoyl)lysine + NADH + H+ (R07618, EC 1.8.1.4). Catalysed by dihydrolipoyl dehydrogenase: lpdA (PGA2_95p350), lpd (PGA2_c03140), lpdA1 (PGA2_c17190).
- L-Lysine => N6-(L-1,3-Dicarboxypropyl)-L-lysine. N6-(L-1,3-Dicarboxypropyl)-L-lysine + NAD+ + H2O <=> L-Lysine + 2-Oxoglutarate + NADH + H+ (R00715, EC 1.5.1.7). Catalysed by saccharopine dehydrogenase (NAD+, L-lysine forming): PGA2_c30960.
- D-Lysine <=> 6-Amino-2-oxohexanoate. D-Lysine + 2-Oxo acid <=> 6-Amino-2-oxohexanoate + D-Amino acid (R02851, EC 2.6.1.21). Catalysed by D-alanine transaminase: dat (PGA2_c28350).
- 4-Trimethylammoniobutanal => 4-Trimethylammoniobutanoate. 4-Trimethylammoniobutanal + NAD+ + H2O <=> 4-Trimethylammoniobutanoate + NADH + H+ (R03283, EC 1.2.1.3). Catalysed by aldehyde dehydrogenase (NAD+): betB (PGA2_239p0230), PGA2_239p1560, PGA2_95p210, PGA2_c00580, PGA2_c31070, PGA2_c31290.

Name of this pathway: Lysine degradation - Phaeobacter inhibens 2.10
KEGG pathway pgl00310
Class: Metabolism > Amino acid metabolism
